# Menaquinol Biosythesis (SMP0463465)

Organism: Bacteroides sp. 3_1_19
Category: Metabolite Pathway / Metabolic
Propagated by homology from SMP0001911

## Summary
Menaquinol biosynthesis starts with chorismate being metabolized into isochorismate through a isochorismate synthase. Isochorismate then interacts with 2-oxoglutare and a hydrogen ion through a 2-succinyl-5-enolpyruvyl-6-hydroxy-3-cyclohexene-1-carboxylate synthase resulting in the release of a carbon dioxide and a 2-succinyl-5-enolpyruvyl-6-hydroxy-3-cyclohexene-1-carboxylate. The latter compound then interacts with (1R,6R)-2-succinyl-6-hydroxy-2,4-cyclohexadiene-1-carboxylate synthase resulting in the release of a pyruvate and a (1R,6R)-6-hydroxy-2-succinylcyclohexa-2,4-diene-1-carboxylate. This compound is the dehydrated through a o-succinylbenzoate synthase resulting in the release of a water molecule and a 2-succinylbenzoate. This compound then interacts with a coenzyme A and an ATP through a o-succinylbenzoate CoA ligase resulting in the release of a diphosphate, a AMP and a succinylbenzoyl-CoA. The latter compound interacts with a hydrogen ion through a 1,4-dihydroxy-2-naphthoyl-CoA synthase resulting in the release of a water molecule or a 1,4-dihydroxy-2-naphthoyl-CoA. This compound then interacts with water through a 1,4-dihydroxy-2-naphthoyl-CoA thioesterase resulting in the release of a coenzyme A, a hydrogen ion and a 1,4-dihydroxy-2-naphthoate. The 1,4-dihydroxy-2-naphthoate can interact with either farnesylfarnesylgeranyl-PP or octaprenyl diphosphate and a hydrogen ion through a 1,4-dihydroxy-2-naphthoate octaprenyltransferase resulting in a release of a carbon dioxide, a pyrophosphate and a demethylmenaquinol-8. This compound then interacts with SAM through a bifunctional 2-octaprenyl-6-methoxy-1,4-benzoquinone methylase and S-adenosylmethionine:2-DMK methyltransferase resulting in a hydrogen ion, a s-adenosyl-L-homocysteine and a menaquinol.